# Riboflavin metabolism - Burkholderia thailandensis 2002721643
KEGG pathway bthl00740
Organism: Burkholderia thailandensis 2002721643 (Prokaryotes > Bacteria > Betaproteobacteria > Burkholderia)
Projected from a reference pathway through KEGG orthologs, so not all of it need apply to this organism.
Class: Metabolism > Metabolism of cofactors and vitamins

Riboflavin biosynthesis, plants and bacteria, GTP => riboflavin/FMN/FAD (module M00125, partly present):
(1) GTP => 2,5-Diamino-6-(5-phospho-D-ribosylamino)pyrimidin-4(3H)-one. GTP + 4 H2O <=> Formate + 2,5-Diamino-6-(5-phospho-D-ribosylamino)pyrimidin-4(3H)-one + 2 Orthophosphate (R00425, EC 3.5.4.25). Catalysed by GTP cyclohydrolase II: BG87_4026, ribA (BG87_4256); 3,4-dihydroxy 2-butanone 4-phosphate synthase / GTP cyclohydrolase II: ribB (BG87_1429).
(2) 2,5-Diamino-6-(5-phospho-D-ribosylamino)pyrimidin-4(3H)-one => 5-Amino-6-(5'-phosphoribosylamino)uracil. 2,5-Diamino-6-(5-phospho-D-ribosylamino)pyrimidin-4(3H)-one + H2O <=> 5-Amino-6-(5'-phosphoribosylamino)uracil + Ammonia (R03459, EC 3.5.4.26). Catalysed by diaminohydroxyphosphoribosylaminopyrimidine deaminase / 5-amino-6-(5-phosphoribosylamino)uracil reductase: ribD (BG87_1438), ribD (BG87_4022).
(3) 5-Amino-6-(5'-phosphoribosylamino)uracil => 5-Amino-6-(5'-phospho-D-ribitylamino)uracil. 5-Amino-6-(5'-phospho-D-ribitylamino)uracil + NADP+ <=> 5-Amino-6-(5'-phosphoribosylamino)uracil + NADPH + H+ (R03458, EC 1.1.1.193). Catalysed by diaminohydroxyphosphoribosylaminopyrimidine deaminase / 5-amino-6-(5-phosphoribosylamino)uracil reductase: ribD.
(4) 5-Amino-6-(5'-phospho-D-ribitylamino)uracil => 5-Amino-6-(1-D-ribitylamino)uracil. Reaction R07280. No gene is listed for this step.
(5) New starting compound: D-Ribulose 5-phosphate => L-3,4-Dihydroxybutan-2-one 4-phosphate. D-Ribulose 5-phosphate <=> L-3,4-Dihydroxybutan-2-one 4-phosphate + Formate (R07281, EC 4.1.99.12). Catalysed by 3,4-dihydroxy 2-butanone 4-phosphate synthase: ribB (BG87_3298); 3,4-dihydroxy 2-butanone 4-phosphate synthase / GTP cyclohydrolase II: ribB.
(6) 5-Amino-6-(1-D-ribitylamino)uracil + L-3,4-Dihydroxybutan-2-one 4-phosphate => 6,7-Dimethyl-8-(D-ribityl)lumazine. 5-Amino-6-(1-D-ribitylamino)uracil + L-3,4-Dihydroxybutan-2-one 4-phosphate <=> 6,7-Dimethyl-8-(D-ribityl)lumazine + 2 H2O + Orthophosphate (R04457, EC 2.5.1.78). Catalysed by 6,7-dimethyl-8-ribityllumazine synthase: ribH (BG87_1428).
(7) 6,7-Dimethyl-8-(D-ribityl)lumazine => Riboflavin. 2 6,7-Dimethyl-8-(D-ribityl)lumazine <=> Riboflavin + 5-Amino-6-(1-D-ribitylamino)uracil (R00066, EC 2.5.1.9). Catalysed by riboflavin synthase: ribE (BG87_1437).
(8) Riboflavin => FMN. ATP + Riboflavin <=> ADP + FMN (R00549, EC 2.7.1.26). Catalysed by riboflavin kinase / FMN adenylyltransferase: ribF (BG87_3124).
(9) FMN => FAD. ATP + FMN <=> Diphosphate + FAD (R00161, EC 2.7.7.2). Catalysed by riboflavin kinase / FMN adenylyltransferase: ribF.

Further reactions:
FMN => Reduced FMN. Reduced FMN + NAD+ <=> FMN + NADH + H+ (R05705, EC 1.5.1.36). Catalysed by flavin reductase (NADH): hpaC (BG87_5440).
Reduced FMN => Dimethylbenzimidazole. Reduced FMN + Oxygen <=> Dimethylbenzimidazole + D-Erythrose 4-phosphate + H2O (R09083, EC 1.13.11.79). Catalysed by 5,6-dimethylbenzimidazole synthase: bluB (BG87_1291).
Dimethylallyl phosphate + Reduced FMN => Prenylated FMNH2. Dimethylallyl phosphate + Reduced FMN <=> Prenylated FMNH2 + Orthophosphate (R11225, EC 2.5.1.129). Catalysed by flavin prenyltransferase: BG87_951.
FMN => Reduced FMN. Reduced FMN + NADP+ <=> FMN + NADPH + H+ (R05706, EC 1.5.1.38). Catalysed by FMN reductase: BG87_3715.
Riboflavin => Reduced riboflavin. Reduced riboflavin + NAD+ <=> Riboflavin + NADH + H+ (R09750, EC 1.5.1.36). Catalysed by flavin reductase (NADH): hpaC.
FAD => FADH2. FADH2 + NAD+ <=> FAD + NADH + H+ (R09748, EC 1.5.1.36). Catalysed by flavin reductase (NADH): hpaC.
Dimethylallyl diphosphate => Dimethylallyl phosphate. Dimethylallyl diphosphate + H2O <=> Dimethylallyl phosphate + Orthophosphate (R12896, EC 3.6.1.-). Catalysed by ADP-ribose diphosphatase: BG87_2816.
Prenol => Dimethylallyl phosphate. Prenol + ATP <=> Dimethylallyl phosphate + ADP (R12897, EC 2.7.1.-). Catalysed by hydroxyethylthiazole kinase: BG87_4012.
